One subsystem of ecModel_batch (SysBioChalmers/EnzymeConstrained_humanModels), a genome-scale metabolic model of Homo sapiens: 547 reactions and 5 genes (part 1 of 4).

reaction | equation | compartment | EC | gene rule | PMID
(arm) | ATP + CoA + oleate => pmet_HMR_2959 | endoplasmic reticulum | - | ACSL4 or ACSL3 or ACSL1 or ACSL5 | -
(No1) | 0.0095785 prot_O60488 [extracellular] + pmet_HMR_2959 [endoplasmic reticulum] => AMP [endoplasmic reticulum] + oleoyl-CoA [endoplasmic reticulum] + PPi [endoplasmic reticulum] | several | - | ACSL4 | -
(No2) | 0.0095785 prot_O95573 [extracellular] + pmet_HMR_2959 [endoplasmic reticulum] => AMP [endoplasmic reticulum] + oleoyl-CoA [endoplasmic reticulum] + PPi [endoplasmic reticulum] | several | - | ACSL3 | -
(No3) | 0.0095785 prot_P33121 [extracellular] + pmet_HMR_2959 [endoplasmic reticulum] => AMP [endoplasmic reticulum] + oleoyl-CoA [endoplasmic reticulum] + PPi [endoplasmic reticulum] | several | - | ACSL1 | -
(No4) | 0.0095785 prot_Q9ULC5 [extracellular] + pmet_HMR_2959 [endoplasmic reticulum] => AMP [endoplasmic reticulum] + oleoyl-CoA [endoplasmic reticulum] + PPi [endoplasmic reticulum] | several | - | ACSL5 | -
(arm) | AMP + lauroyl-CoA + PPi => pmet_HMR_2942 | endoplasmic reticulum | - | ACSL4 or ACSL3 or ACSL1 or ACSL5 | -
(No1) | 0.00023148 prot_O60488 [extracellular] + pmet_HMR_2942 [endoplasmic reticulum] => ATP [endoplasmic reticulum] + CoA [endoplasmic reticulum] + lauric acid [endoplasmic reticulum] | several | - | ACSL4 | -
(reversible) (arm) | ATP + CoA + lauric acid => pmet_HMR_2942_REV | endoplasmic reticulum | - | ACSL4 or ACSL3 or ACSL1 or ACSL5 | -
(reversible) (No1) | 0.0095785 prot_O60488 [extracellular] + pmet_HMR_2942_REV [endoplasmic reticulum] => AMP [endoplasmic reticulum] + lauroyl-CoA [endoplasmic reticulum] + PPi [endoplasmic reticulum] | several | - | ACSL4 | -
(reversible) (No2) | 0.0095785 prot_O95573 [extracellular] + pmet_HMR_2942_REV [endoplasmic reticulum] => AMP [endoplasmic reticulum] + lauroyl-CoA [endoplasmic reticulum] + PPi [endoplasmic reticulum] | several | - | ACSL3 | -
(reversible) (No3) | 0.0095785 prot_P33121 [extracellular] + pmet_HMR_2942_REV [endoplasmic reticulum] => AMP [endoplasmic reticulum] + lauroyl-CoA [endoplasmic reticulum] + PPi [endoplasmic reticulum] | several | - | ACSL1 | -
(reversible) (No4) | 0.0095785 prot_Q9ULC5 [extracellular] + pmet_HMR_2942_REV [endoplasmic reticulum] => AMP [endoplasmic reticulum] + lauroyl-CoA [endoplasmic reticulum] + PPi [endoplasmic reticulum] | several | - | ACSL5 | -
(No2) | 0.00023148 prot_O95573 [extracellular] + pmet_HMR_2942 [endoplasmic reticulum] => ATP [endoplasmic reticulum] + CoA [endoplasmic reticulum] + lauric acid [endoplasmic reticulum] | several | - | ACSL3 | -
(No3) | 0.00023148 prot_P33121 [extracellular] + pmet_HMR_2942 [endoplasmic reticulum] => ATP [endoplasmic reticulum] + CoA [endoplasmic reticulum] + lauric acid [endoplasmic reticulum] | several | - | ACSL1 | -
(No4) | 0.00023148 prot_Q9ULC5 [extracellular] + pmet_HMR_2942 [endoplasmic reticulum] => ATP [endoplasmic reticulum] + CoA [endoplasmic reticulum] + lauric acid [endoplasmic reticulum] | several | - | ACSL5 | -
(arm) | AMP + PPi + tridecanoyl-CoA => pmet_HMR_2943 | endoplasmic reticulum | - | ACSL4 or ACSL3 or ACSL1 or ACSL5 | -
(No1) | 0.00023148 prot_O60488 [extracellular] + pmet_HMR_2943 [endoplasmic reticulum] => ATP [endoplasmic reticulum] + CoA [endoplasmic reticulum] + tridecylic acid [endoplasmic reticulum] | several | - | ACSL4 | -
(reversible) (arm) | ATP + CoA + tridecylic acid => pmet_HMR_2943_REV | endoplasmic reticulum | - | ACSL4 or ACSL3 or ACSL1 or ACSL5 | -
(reversible) (No1) | 0.0095785 prot_O60488 [extracellular] + pmet_HMR_2943_REV [endoplasmic reticulum] => AMP [endoplasmic reticulum] + PPi [endoplasmic reticulum] + tridecanoyl-CoA [endoplasmic reticulum] | several | - | ACSL4 | -
(reversible) (No2) | 0.0095785 prot_O95573 [extracellular] + pmet_HMR_2943_REV [endoplasmic reticulum] => AMP [endoplasmic reticulum] + PPi [endoplasmic reticulum] + tridecanoyl-CoA [endoplasmic reticulum] | several | - | ACSL3 | -
(reversible) (No3) | 0.0095785 prot_P33121 [extracellular] + pmet_HMR_2943_REV [endoplasmic reticulum] => AMP [endoplasmic reticulum] + PPi [endoplasmic reticulum] + tridecanoyl-CoA [endoplasmic reticulum] | several | - | ACSL1 | -
(reversible) (No4) | 0.0095785 prot_Q9ULC5 [extracellular] + pmet_HMR_2943_REV [endoplasmic reticulum] => AMP [endoplasmic reticulum] + PPi [endoplasmic reticulum] + tridecanoyl-CoA [endoplasmic reticulum] | several | - | ACSL5 | -
(No2) | 0.00023148 prot_O95573 [extracellular] + pmet_HMR_2943 [endoplasmic reticulum] => ATP [endoplasmic reticulum] + CoA [endoplasmic reticulum] + tridecylic acid [endoplasmic reticulum] | several | - | ACSL3 | -
(No3) | 0.00023148 prot_P33121 [extracellular] + pmet_HMR_2943 [endoplasmic reticulum] => ATP [endoplasmic reticulum] + CoA [endoplasmic reticulum] + tridecylic acid [endoplasmic reticulum] | several | - | ACSL1 | -
(No4) | 0.00023148 prot_Q9ULC5 [extracellular] + pmet_HMR_2943 [endoplasmic reticulum] => ATP [endoplasmic reticulum] + CoA [endoplasmic reticulum] + tridecylic acid [endoplasmic reticulum] | several | - | ACSL5 | -
(arm) | AMP + myristoyl-CoA + PPi => pmet_HMR_2944 | endoplasmic reticulum | - | ACSL4 or ACSL3 or ACSL1 or ACSL5 | -
(No1) | 0.00023148 prot_O60488 [extracellular] + pmet_HMR_2944 [endoplasmic reticulum] => ATP [endoplasmic reticulum] + CoA [endoplasmic reticulum] + myristic acid [endoplasmic reticulum] | several | - | ACSL4 | -
(reversible) (arm) | ATP + CoA + myristic acid => pmet_HMR_2944_REV | endoplasmic reticulum | - | ACSL4 or ACSL3 or ACSL1 or ACSL5 | -
(reversible) (No1) | 0.0095785 prot_O60488 [extracellular] + pmet_HMR_2944_REV [endoplasmic reticulum] => AMP [endoplasmic reticulum] + myristoyl-CoA [endoplasmic reticulum] + PPi [endoplasmic reticulum] | several | - | ACSL4 | -
(reversible) (No2) | 0.0095785 prot_O95573 [extracellular] + pmet_HMR_2944_REV [endoplasmic reticulum] => AMP [endoplasmic reticulum] + myristoyl-CoA [endoplasmic reticulum] + PPi [endoplasmic reticulum] | several | - | ACSL3 | -
(reversible) (No3) | 0.0095785 prot_P33121 [extracellular] + pmet_HMR_2944_REV [endoplasmic reticulum] => AMP [endoplasmic reticulum] + myristoyl-CoA [endoplasmic reticulum] + PPi [endoplasmic reticulum] | several | - | ACSL1 | -
(reversible) (No4) | 0.0095785 prot_Q9ULC5 [extracellular] + pmet_HMR_2944_REV [endoplasmic reticulum] => AMP [endoplasmic reticulum] + myristoyl-CoA [endoplasmic reticulum] + PPi [endoplasmic reticulum] | several | - | ACSL5 | -
(No2) | 0.00023148 prot_O95573 [extracellular] + pmet_HMR_2944 [endoplasmic reticulum] => ATP [endoplasmic reticulum] + CoA [endoplasmic reticulum] + myristic acid [endoplasmic reticulum] | several | - | ACSL3 | -
(No3) | 0.00023148 prot_P33121 [extracellular] + pmet_HMR_2944 [endoplasmic reticulum] => ATP [endoplasmic reticulum] + CoA [endoplasmic reticulum] + myristic acid [endoplasmic reticulum] | several | - | ACSL1 | -
(No4) | 0.00023148 prot_Q9ULC5 [extracellular] + pmet_HMR_2944 [endoplasmic reticulum] => ATP [endoplasmic reticulum] + CoA [endoplasmic reticulum] + myristic acid [endoplasmic reticulum] | several | - | ACSL5 | -
(arm) | 5-tetradecenoyl-CoA + AMP + PPi => pmet_HMR_2945 | endoplasmic reticulum | - | ACSL4 or ACSL3 or ACSL1 or ACSL5 | -
(No1) | 0.00023148 prot_O60488 [extracellular] + pmet_HMR_2945 [endoplasmic reticulum] => ATP [endoplasmic reticulum] + CoA [endoplasmic reticulum] + physeteric acid [endoplasmic reticulum] | several | - | ACSL4 | -
(reversible) (arm) | ATP + CoA + physeteric acid => pmet_HMR_2945_REV | endoplasmic reticulum | - | ACSL4 or ACSL3 or ACSL1 or ACSL5 | -
(reversible) (No1) | 0.0095785 prot_O60488 [extracellular] + pmet_HMR_2945_REV [endoplasmic reticulum] => 5-tetradecenoyl-CoA [endoplasmic reticulum] + AMP [endoplasmic reticulum] + PPi [endoplasmic reticulum] | several | - | ACSL4 | -
(reversible) (No2) | 0.0095785 prot_O95573 [extracellular] + pmet_HMR_2945_REV [endoplasmic reticulum] => 5-tetradecenoyl-CoA [endoplasmic reticulum] + AMP [endoplasmic reticulum] + PPi [endoplasmic reticulum] | several | - | ACSL3 | -
(reversible) (No3) | 0.0095785 prot_P33121 [extracellular] + pmet_HMR_2945_REV [endoplasmic reticulum] => 5-tetradecenoyl-CoA [endoplasmic reticulum] + AMP [endoplasmic reticulum] + PPi [endoplasmic reticulum] | several | - | ACSL1 | -
(reversible) (No4) | 0.0095785 prot_Q9ULC5 [extracellular] + pmet_HMR_2945_REV [endoplasmic reticulum] => 5-tetradecenoyl-CoA [endoplasmic reticulum] + AMP [endoplasmic reticulum] + PPi [endoplasmic reticulum] | several | - | ACSL5 | -
(No2) | 0.00023148 prot_O95573 [extracellular] + pmet_HMR_2945 [endoplasmic reticulum] => ATP [endoplasmic reticulum] + CoA [endoplasmic reticulum] + physeteric acid [endoplasmic reticulum] | several | - | ACSL3 | -
(No3) | 0.00023148 prot_P33121 [extracellular] + pmet_HMR_2945 [endoplasmic reticulum] => ATP [endoplasmic reticulum] + CoA [endoplasmic reticulum] + physeteric acid [endoplasmic reticulum] | several | - | ACSL1 | -
(No4) | 0.00023148 prot_Q9ULC5 [extracellular] + pmet_HMR_2945 [endoplasmic reticulum] => ATP [endoplasmic reticulum] + CoA [endoplasmic reticulum] + physeteric acid [endoplasmic reticulum] | several | - | ACSL5 | -
(arm) | (9E)-tetradecenoic acid + ATP + CoA => pmet_HMR_2946 | endoplasmic reticulum | - | ACSL4 or ACSL3 or ACSL1 or ACSL5 | -
(No1) | 0.0095785 prot_O60488 [extracellular] + pmet_HMR_2946 [endoplasmic reticulum] => (9E)-tetradecenoyl-CoA [endoplasmic reticulum] + AMP [endoplasmic reticulum] + PPi [endoplasmic reticulum] | several | - | ACSL4 | -
(reversible) (arm) | (9E)-tetradecenoyl-CoA + AMP + PPi => pmet_HMR_2946_REV | endoplasmic reticulum | - | ACSL4 or ACSL3 or ACSL1 or ACSL5 | -
(reversible) (No1) | 0.00023148 prot_O60488 [extracellular] + pmet_HMR_2946_REV [endoplasmic reticulum] => (9E)-tetradecenoic acid [endoplasmic reticulum] + ATP [endoplasmic reticulum] + CoA [endoplasmic reticulum] | several | - | ACSL4 | -
(reversible) (No2) | 0.00023148 prot_O95573 [extracellular] + pmet_HMR_2946_REV [endoplasmic reticulum] => (9E)-tetradecenoic acid [endoplasmic reticulum] + ATP [endoplasmic reticulum] + CoA [endoplasmic reticulum] | several | - | ACSL3 | -
(reversible) (No3) | 0.00023148 prot_P33121 [extracellular] + pmet_HMR_2946_REV [endoplasmic reticulum] => (9E)-tetradecenoic acid [endoplasmic reticulum] + ATP [endoplasmic reticulum] + CoA [endoplasmic reticulum] | several | - | ACSL1 | -
(reversible) (No4) | 0.00023148 prot_Q9ULC5 [extracellular] + pmet_HMR_2946_REV [endoplasmic reticulum] => (9E)-tetradecenoic acid [endoplasmic reticulum] + ATP [endoplasmic reticulum] + CoA [endoplasmic reticulum] | several | - | ACSL5 | -
(No2) | 0.0095785 prot_O95573 [extracellular] + pmet_HMR_2946 [endoplasmic reticulum] => (9E)-tetradecenoyl-CoA [endoplasmic reticulum] + AMP [endoplasmic reticulum] + PPi [endoplasmic reticulum] | several | - | ACSL3 | -
(No3) | 0.0095785 prot_P33121 [extracellular] + pmet_HMR_2946 [endoplasmic reticulum] => (9E)-tetradecenoyl-CoA [endoplasmic reticulum] + AMP [endoplasmic reticulum] + PPi [endoplasmic reticulum] | several | - | ACSL1 | -
(No4) | 0.0095785 prot_Q9ULC5 [extracellular] + pmet_HMR_2946 [endoplasmic reticulum] => (9E)-tetradecenoyl-CoA [endoplasmic reticulum] + AMP [endoplasmic reticulum] + PPi [endoplasmic reticulum] | several | - | ACSL5 | -
(arm) | (7Z)-tetradecenoic acid + ATP + CoA => pmet_HMR_2947 | endoplasmic reticulum | - | ACSL4 or ACSL3 or ACSL1 or ACSL5 | -
(No1) | 0.0095785 prot_O60488 [extracellular] + pmet_HMR_2947 [endoplasmic reticulum] => (7Z)-tetradecenoyl-CoA [endoplasmic reticulum] + AMP [endoplasmic reticulum] + PPi [endoplasmic reticulum] | several | - | ACSL4 | -
(reversible) (arm) | (7Z)-tetradecenoyl-CoA + AMP + PPi => pmet_HMR_2947_REV | endoplasmic reticulum | - | ACSL4 or ACSL3 or ACSL1 or ACSL5 | -
(reversible) (No1) | 0.00023148 prot_O60488 [extracellular] + pmet_HMR_2947_REV [endoplasmic reticulum] => (7Z)-tetradecenoic acid [endoplasmic reticulum] + ATP [endoplasmic reticulum] + CoA [endoplasmic reticulum] | several | - | ACSL4 | -
(reversible) (No2) | 0.00023148 prot_O95573 [extracellular] + pmet_HMR_2947_REV [endoplasmic reticulum] => (7Z)-tetradecenoic acid [endoplasmic reticulum] + ATP [endoplasmic reticulum] + CoA [endoplasmic reticulum] | several | - | ACSL3 | -
(reversible) (No3) | 0.00023148 prot_P33121 [extracellular] + pmet_HMR_2947_REV [endoplasmic reticulum] => (7Z)-tetradecenoic acid [endoplasmic reticulum] + ATP [endoplasmic reticulum] + CoA [endoplasmic reticulum] | several | - | ACSL1 | -
(reversible) (No4) | 0.00023148 prot_Q9ULC5 [extracellular] + pmet_HMR_2947_REV [endoplasmic reticulum] => (7Z)-tetradecenoic acid [endoplasmic reticulum] + ATP [endoplasmic reticulum] + CoA [endoplasmic reticulum] | several | - | ACSL5 | -
(No2) | 0.0095785 prot_O95573 [extracellular] + pmet_HMR_2947 [endoplasmic reticulum] => (7Z)-tetradecenoyl-CoA [endoplasmic reticulum] + AMP [endoplasmic reticulum] + PPi [endoplasmic reticulum] | several | - | ACSL3 | -
(No3) | 0.0095785 prot_P33121 [extracellular] + pmet_HMR_2947 [endoplasmic reticulum] => (7Z)-tetradecenoyl-CoA [endoplasmic reticulum] + AMP [endoplasmic reticulum] + PPi [endoplasmic reticulum] | several | - | ACSL1 | -
(No4) | 0.0095785 prot_Q9ULC5 [extracellular] + pmet_HMR_2947 [endoplasmic reticulum] => (7Z)-tetradecenoyl-CoA [endoplasmic reticulum] + AMP [endoplasmic reticulum] + PPi [endoplasmic reticulum] | several | - | ACSL5 | -
(arm) | AMP + pentadecanoyl-CoA + PPi => pmet_HMR_2948 | endoplasmic reticulum | - | ACSL4 or ACSL3 or ACSL1 or ACSL5 | -
(No1) | 0.00023148 prot_O60488 [extracellular] + pmet_HMR_2948 [endoplasmic reticulum] => ATP [endoplasmic reticulum] + CoA [endoplasmic reticulum] + pentadecylic acid [endoplasmic reticulum] | several | - | ACSL4 | -
(reversible) (arm) | ATP + CoA + pentadecylic acid => pmet_HMR_2948_REV | endoplasmic reticulum | - | ACSL4 or ACSL3 or ACSL1 or ACSL5 | -
(reversible) (No1) | 0.0095785 prot_O60488 [extracellular] + pmet_HMR_2948_REV [endoplasmic reticulum] => AMP [endoplasmic reticulum] + pentadecanoyl-CoA [endoplasmic reticulum] + PPi [endoplasmic reticulum] | several | - | ACSL4 | -
(reversible) (No2) | 0.0095785 prot_O95573 [extracellular] + pmet_HMR_2948_REV [endoplasmic reticulum] => AMP [endoplasmic reticulum] + pentadecanoyl-CoA [endoplasmic reticulum] + PPi [endoplasmic reticulum] | several | - | ACSL3 | -
(reversible) (No3) | 0.0095785 prot_P33121 [extracellular] + pmet_HMR_2948_REV [endoplasmic reticulum] => AMP [endoplasmic reticulum] + pentadecanoyl-CoA [endoplasmic reticulum] + PPi [endoplasmic reticulum] | several | - | ACSL1 | -
(reversible) (No4) | 0.0095785 prot_Q9ULC5 [extracellular] + pmet_HMR_2948_REV [endoplasmic reticulum] => AMP [endoplasmic reticulum] + pentadecanoyl-CoA [endoplasmic reticulum] + PPi [endoplasmic reticulum] | several | - | ACSL5 | -
(No2) | 0.00023148 prot_O95573 [extracellular] + pmet_HMR_2948 [endoplasmic reticulum] => ATP [endoplasmic reticulum] + CoA [endoplasmic reticulum] + pentadecylic acid [endoplasmic reticulum] | several | - | ACSL3 | -
(No3) | 0.00023148 prot_P33121 [extracellular] + pmet_HMR_2948 [endoplasmic reticulum] => ATP [endoplasmic reticulum] + CoA [endoplasmic reticulum] + pentadecylic acid [endoplasmic reticulum] | several | - | ACSL1 | -
(No4) | 0.00023148 prot_Q9ULC5 [extracellular] + pmet_HMR_2948 [endoplasmic reticulum] => ATP [endoplasmic reticulum] + CoA [endoplasmic reticulum] + pentadecylic acid [endoplasmic reticulum] | several | - | ACSL5 | -
(arm) | AMP + palmitoyl-CoA + PPi => pmet_HMR_2949 | endoplasmic reticulum | - | ACSL4 or ACSL3 or ACSL1 or ACSL5 | -
(No1) | 0.00023148 prot_O60488 [extracellular] + pmet_HMR_2949 [endoplasmic reticulum] => ATP [endoplasmic reticulum] + CoA [endoplasmic reticulum] + palmitate [endoplasmic reticulum] | several | - | ACSL4 | -
(reversible) (arm) | ATP + CoA + palmitate => pmet_HMR_2949_REV | endoplasmic reticulum | - | ACSL4 or ACSL3 or ACSL1 or ACSL5 | -
(reversible) (No1) | 0.0095785 prot_O60488 [extracellular] + pmet_HMR_2949_REV [endoplasmic reticulum] => AMP [endoplasmic reticulum] + palmitoyl-CoA [endoplasmic reticulum] + PPi [endoplasmic reticulum] | several | - | ACSL4 | -
(reversible) (No2) | 0.0095785 prot_O95573 [extracellular] + pmet_HMR_2949_REV [endoplasmic reticulum] => AMP [endoplasmic reticulum] + palmitoyl-CoA [endoplasmic reticulum] + PPi [endoplasmic reticulum] | several | - | ACSL3 | -
(reversible) (No3) | 0.0095785 prot_P33121 [extracellular] + pmet_HMR_2949_REV [endoplasmic reticulum] => AMP [endoplasmic reticulum] + palmitoyl-CoA [endoplasmic reticulum] + PPi [endoplasmic reticulum] | several | - | ACSL1 | -
(reversible) (No4) | 0.0095785 prot_Q9ULC5 [extracellular] + pmet_HMR_2949_REV [endoplasmic reticulum] => AMP [endoplasmic reticulum] + palmitoyl-CoA [endoplasmic reticulum] + PPi [endoplasmic reticulum] | several | - | ACSL5 | -
(No2) | 0.00023148 prot_O95573 [extracellular] + pmet_HMR_2949 [endoplasmic reticulum] => ATP [endoplasmic reticulum] + CoA [endoplasmic reticulum] + palmitate [endoplasmic reticulum] | several | - | ACSL3 | -
(No3) | 0.00023148 prot_P33121 [extracellular] + pmet_HMR_2949 [endoplasmic reticulum] => ATP [endoplasmic reticulum] + CoA [endoplasmic reticulum] + palmitate [endoplasmic reticulum] | several | - | ACSL1 | -
(No4) | 0.00023148 prot_Q9ULC5 [extracellular] + pmet_HMR_2949 [endoplasmic reticulum] => ATP [endoplasmic reticulum] + CoA [endoplasmic reticulum] + palmitate [endoplasmic reticulum] | several | - | ACSL5 | -
(arm) | 7-hexadecenoyl-CoA + AMP + PPi => pmet_HMR_2951 | endoplasmic reticulum | - | ACSL4 or ACSL3 or ACSL1 or ACSL5 | -
(No1) | 0.00023148 prot_O60488 [extracellular] + pmet_HMR_2951 [endoplasmic reticulum] => 7-palmitoleic acid [endoplasmic reticulum] + ATP [endoplasmic reticulum] + CoA [endoplasmic reticulum] | several | - | ACSL4 | -
(reversible) (arm) | 7-palmitoleic acid + ATP + CoA => pmet_HMR_2951_REV | endoplasmic reticulum | - | ACSL4 or ACSL3 or ACSL1 or ACSL5 | -
(reversible) (No1) | 0.0095785 prot_O60488 [extracellular] + pmet_HMR_2951_REV [endoplasmic reticulum] => 7-hexadecenoyl-CoA [endoplasmic reticulum] + AMP [endoplasmic reticulum] + PPi [endoplasmic reticulum] | several | - | ACSL4 | -
(reversible) (No2) | 0.0095785 prot_O95573 [extracellular] + pmet_HMR_2951_REV [endoplasmic reticulum] => 7-hexadecenoyl-CoA [endoplasmic reticulum] + AMP [endoplasmic reticulum] + PPi [endoplasmic reticulum] | several | - | ACSL3 | -
(reversible) (No3) | 0.0095785 prot_P33121 [extracellular] + pmet_HMR_2951_REV [endoplasmic reticulum] => 7-hexadecenoyl-CoA [endoplasmic reticulum] + AMP [endoplasmic reticulum] + PPi [endoplasmic reticulum] | several | - | ACSL1 | -
(reversible) (No4) | 0.0095785 prot_Q9ULC5 [extracellular] + pmet_HMR_2951_REV [endoplasmic reticulum] => 7-hexadecenoyl-CoA [endoplasmic reticulum] + AMP [endoplasmic reticulum] + PPi [endoplasmic reticulum] | several | - | ACSL5 | -
(No2) | 0.00023148 prot_O95573 [extracellular] + pmet_HMR_2951 [endoplasmic reticulum] => 7-palmitoleic acid [endoplasmic reticulum] + ATP [endoplasmic reticulum] + CoA [endoplasmic reticulum] | several | - | ACSL3 | -
(No3) | 0.00023148 prot_P33121 [extracellular] + pmet_HMR_2951 [endoplasmic reticulum] => 7-palmitoleic acid [endoplasmic reticulum] + ATP [endoplasmic reticulum] + CoA [endoplasmic reticulum] | several | - | ACSL1 | -
(No4) | 0.00023148 prot_Q9ULC5 [extracellular] + pmet_HMR_2951 [endoplasmic reticulum] => 7-palmitoleic acid [endoplasmic reticulum] + ATP [endoplasmic reticulum] + CoA [endoplasmic reticulum] | several | - | ACSL5 | -
(arm) | AMP + palmitoleoyl-CoA + PPi => pmet_HMR_2952 | endoplasmic reticulum | - | ACSL4 or ACSL3 or ACSL1 or ACSL5 | -
(No1) | 0.00023148 prot_O60488 [extracellular] + pmet_HMR_2952 [endoplasmic reticulum] => ATP [endoplasmic reticulum] + CoA [endoplasmic reticulum] + palmitolate [endoplasmic reticulum] | several | - | ACSL4 | -
(reversible) (arm) | ATP + CoA + palmitolate => pmet_HMR_2952_REV | endoplasmic reticulum | - | ACSL4 or ACSL3 or ACSL1 or ACSL5 | -
(reversible) (No1) | 0.0095785 prot_O60488 [extracellular] + pmet_HMR_2952_REV [endoplasmic reticulum] => AMP [endoplasmic reticulum] + palmitoleoyl-CoA [endoplasmic reticulum] + PPi [endoplasmic reticulum] | several | - | ACSL4 | -
(reversible) (No2) | 0.0095785 prot_O95573 [extracellular] + pmet_HMR_2952_REV [endoplasmic reticulum] => AMP [endoplasmic reticulum] + palmitoleoyl-CoA [endoplasmic reticulum] + PPi [endoplasmic reticulum] | several | - | ACSL3 | -
(reversible) (No3) | 0.0095785 prot_P33121 [extracellular] + pmet_HMR_2952_REV [endoplasmic reticulum] => AMP [endoplasmic reticulum] + palmitoleoyl-CoA [endoplasmic reticulum] + PPi [endoplasmic reticulum] | several | - | ACSL1 | -
(reversible) (No4) | 0.0095785 prot_Q9ULC5 [extracellular] + pmet_HMR_2952_REV [endoplasmic reticulum] => AMP [endoplasmic reticulum] + palmitoleoyl-CoA [endoplasmic reticulum] + PPi [endoplasmic reticulum] | several | - | ACSL5 | -
(No2) | 0.00023148 prot_O95573 [extracellular] + pmet_HMR_2952 [endoplasmic reticulum] => ATP [endoplasmic reticulum] + CoA [endoplasmic reticulum] + palmitolate [endoplasmic reticulum] | several | - | ACSL3 | -
(No3) | 0.00023148 prot_P33121 [extracellular] + pmet_HMR_2952 [endoplasmic reticulum] => ATP [endoplasmic reticulum] + CoA [endoplasmic reticulum] + palmitolate [endoplasmic reticulum] | several | - | ACSL1 | -
(No4) | 0.00023148 prot_Q9ULC5 [extracellular] + pmet_HMR_2952 [endoplasmic reticulum] => ATP [endoplasmic reticulum] + CoA [endoplasmic reticulum] + palmitolate [endoplasmic reticulum] | several | - | ACSL5 | -
(arm) | AMP + heptadecanoyl-CoA + PPi => pmet_HMR_2954 | endoplasmic reticulum | - | ACSL4 or ACSL3 or ACSL1 or ACSL5 | -
(No1) | 0.00023148 prot_O60488 [extracellular] + pmet_HMR_2954 [endoplasmic reticulum] => ATP [endoplasmic reticulum] + CoA [endoplasmic reticulum] + margaric acid [endoplasmic reticulum] | several | - | ACSL4 | -
(reversible) (arm) | ATP + CoA + margaric acid => pmet_HMR_2954_REV | endoplasmic reticulum | - | ACSL4 or ACSL3 or ACSL1 or ACSL5 | -
(reversible) (No1) | 0.0095785 prot_O60488 [extracellular] + pmet_HMR_2954_REV [endoplasmic reticulum] => AMP [endoplasmic reticulum] + heptadecanoyl-CoA [endoplasmic reticulum] + PPi [endoplasmic reticulum] | several | - | ACSL4 | -
(reversible) (No2) | 0.0095785 prot_O95573 [extracellular] + pmet_HMR_2954_REV [endoplasmic reticulum] => AMP [endoplasmic reticulum] + heptadecanoyl-CoA [endoplasmic reticulum] + PPi [endoplasmic reticulum] | several | - | ACSL3 | -
(reversible) (No3) | 0.0095785 prot_P33121 [extracellular] + pmet_HMR_2954_REV [endoplasmic reticulum] => AMP [endoplasmic reticulum] + heptadecanoyl-CoA [endoplasmic reticulum] + PPi [endoplasmic reticulum] | several | - | ACSL1 | -
(reversible) (No4) | 0.0095785 prot_Q9ULC5 [extracellular] + pmet_HMR_2954_REV [endoplasmic reticulum] => AMP [endoplasmic reticulum] + heptadecanoyl-CoA [endoplasmic reticulum] + PPi [endoplasmic reticulum] | several | - | ACSL5 | -
(No2) | 0.00023148 prot_O95573 [extracellular] + pmet_HMR_2954 [endoplasmic reticulum] => ATP [endoplasmic reticulum] + CoA [endoplasmic reticulum] + margaric acid [endoplasmic reticulum] | several | - | ACSL3 | -
(No3) | 0.00023148 prot_P33121 [extracellular] + pmet_HMR_2954 [endoplasmic reticulum] => ATP [endoplasmic reticulum] + CoA [endoplasmic reticulum] + margaric acid [endoplasmic reticulum] | several | - | ACSL1 | -
(No4) | 0.00023148 prot_Q9ULC5 [extracellular] + pmet_HMR_2954 [endoplasmic reticulum] => ATP [endoplasmic reticulum] + CoA [endoplasmic reticulum] + margaric acid [endoplasmic reticulum] | several | - | ACSL5 | -
(arm) | (10Z)-heptadecenoic acid + ATP + CoA => pmet_HMR_2955 | endoplasmic reticulum | - | ACSL4 or ACSL3 or ACSL1 or ACSL5 | -
(No1) | 0.0095785 prot_O60488 [extracellular] + pmet_HMR_2955 [endoplasmic reticulum] => (10Z)-heptadecenoyl-CoA [endoplasmic reticulum] + AMP [endoplasmic reticulum] + PPi [endoplasmic reticulum] | several | - | ACSL4 | -
(reversible) (arm) | (10Z)-heptadecenoyl-CoA + AMP + PPi => pmet_HMR_2955_REV | endoplasmic reticulum | - | ACSL4 or ACSL3 or ACSL1 or ACSL5 | -
(reversible) (No1) | 0.00023148 prot_O60488 [extracellular] + pmet_HMR_2955_REV [endoplasmic reticulum] => (10Z)-heptadecenoic acid [endoplasmic reticulum] + ATP [endoplasmic reticulum] + CoA [endoplasmic reticulum] | several | - | ACSL4 | -
(reversible) (No2) | 0.00023148 prot_O95573 [extracellular] + pmet_HMR_2955_REV [endoplasmic reticulum] => (10Z)-heptadecenoic acid [endoplasmic reticulum] + ATP [endoplasmic reticulum] + CoA [endoplasmic reticulum] | several | - | ACSL3 | -
(reversible) (No3) | 0.00023148 prot_P33121 [extracellular] + pmet_HMR_2955_REV [endoplasmic reticulum] => (10Z)-heptadecenoic acid [endoplasmic reticulum] + ATP [endoplasmic reticulum] + CoA [endoplasmic reticulum] | several | - | ACSL1 | -
(reversible) (No4) | 0.00023148 prot_Q9ULC5 [extracellular] + pmet_HMR_2955_REV [endoplasmic reticulum] => (10Z)-heptadecenoic acid [endoplasmic reticulum] + ATP [endoplasmic reticulum] + CoA [endoplasmic reticulum] | several | - | ACSL5 | -
(No2) | 0.0095785 prot_O95573 [extracellular] + pmet_HMR_2955 [endoplasmic reticulum] => (10Z)-heptadecenoyl-CoA [endoplasmic reticulum] + AMP [endoplasmic reticulum] + PPi [endoplasmic reticulum] | several | - | ACSL3 | -
(No3) | 0.0095785 prot_P33121 [extracellular] + pmet_HMR_2955 [endoplasmic reticulum] => (10Z)-heptadecenoyl-CoA [endoplasmic reticulum] + AMP [endoplasmic reticulum] + PPi [endoplasmic reticulum] | several | - | ACSL1 | -
(No4) | 0.0095785 prot_Q9ULC5 [extracellular] + pmet_HMR_2955 [endoplasmic reticulum] => (10Z)-heptadecenoyl-CoA [endoplasmic reticulum] + AMP [endoplasmic reticulum] + PPi [endoplasmic reticulum] | several | - | ACSL5 | -
(arm) | 9-heptadecenoyl-CoA + AMP + PPi => pmet_HMR_2956 | endoplasmic reticulum | - | ACSL4 or ACSL3 or ACSL1 or ACSL5 | -
(No1) | 0.00023148 prot_O60488 [extracellular] + pmet_HMR_2956 [endoplasmic reticulum] => 9-heptadecylenic acid [endoplasmic reticulum] + ATP [endoplasmic reticulum] + CoA [endoplasmic reticulum] | several | - | ACSL4 | -
(reversible) (arm) | 9-heptadecylenic acid + ATP + CoA => pmet_HMR_2956_REV | endoplasmic reticulum | - | ACSL4 or ACSL3 or ACSL1 or ACSL5 | -
(reversible) (No1) | 0.0095785 prot_O60488 [extracellular] + pmet_HMR_2956_REV [endoplasmic reticulum] => 9-heptadecenoyl-CoA [endoplasmic reticulum] + AMP [endoplasmic reticulum] + PPi [endoplasmic reticulum] | several | - | ACSL4 | -
(reversible) (No2) | 0.0095785 prot_O95573 [extracellular] + pmet_HMR_2956_REV [endoplasmic reticulum] => 9-heptadecenoyl-CoA [endoplasmic reticulum] + AMP [endoplasmic reticulum] + PPi [endoplasmic reticulum] | several | - | ACSL3 | -
(reversible) (No3) | 0.0095785 prot_P33121 [extracellular] + pmet_HMR_2956_REV [endoplasmic reticulum] => 9-heptadecenoyl-CoA [endoplasmic reticulum] + AMP [endoplasmic reticulum] + PPi [endoplasmic reticulum] | several | - | ACSL1 | -
(reversible) (No4) | 0.0095785 prot_Q9ULC5 [extracellular] + pmet_HMR_2956_REV [endoplasmic reticulum] => 9-heptadecenoyl-CoA [endoplasmic reticulum] + AMP [endoplasmic reticulum] + PPi [endoplasmic reticulum] | several | - | ACSL5 | -
(No2) | 0.00023148 prot_O95573 [extracellular] + pmet_HMR_2956 [endoplasmic reticulum] => 9-heptadecylenic acid [endoplasmic reticulum] + ATP [endoplasmic reticulum] + CoA [endoplasmic reticulum] | several | - | ACSL3 | -
(No3) | 0.00023148 prot_P33121 [extracellular] + pmet_HMR_2956 [endoplasmic reticulum] => 9-heptadecylenic acid [endoplasmic reticulum] + ATP [endoplasmic reticulum] + CoA [endoplasmic reticulum] | several | - | ACSL1 | -
(No4) | 0.00023148 prot_Q9ULC5 [extracellular] + pmet_HMR_2956 [endoplasmic reticulum] => 9-heptadecylenic acid [endoplasmic reticulum] + ATP [endoplasmic reticulum] + CoA [endoplasmic reticulum] | several | - | ACSL5 | -
(arm) | AMP + PPi + stearoyl-CoA => pmet_HMR_2957 | endoplasmic reticulum | - | ACSL4 or ACOT2 or ACSL3 or ACSL1 or ACSL5 | -
(No1) | 0.00023148 prot_O60488 [extracellular] + pmet_HMR_2957 [endoplasmic reticulum] => ATP [endoplasmic reticulum] + CoA [endoplasmic reticulum] + stearate [endoplasmic reticulum] | several | - | ACSL4 | -
(reversible) (arm) | ATP + CoA + stearate => pmet_HMR_2957_REV | endoplasmic reticulum | - | ACSL4 or ACOT2 or ACSL3 or ACSL1 or ACSL5 | -
(reversible) (No1) | 0.0095785 prot_O60488 [extracellular] + pmet_HMR_2957_REV [endoplasmic reticulum] => AMP [endoplasmic reticulum] + PPi [endoplasmic reticulum] + stearoyl-CoA [endoplasmic reticulum] | several | - | ACSL4 | -
(reversible) (No2) | 8.4175e-07 prot_P49753 [extracellular] + pmet_HMR_2957_REV [endoplasmic reticulum] => AMP [endoplasmic reticulum] + PPi [endoplasmic reticulum] + stearoyl-CoA [endoplasmic reticulum] | several | - | ACOT2 | -

Subsystem: Fatty acid activation (endoplasmic reticular)